Pantothenate and CoA biosynthesis - Arthrobacter sp. TES
KEGG pathway artt00770
Organism: Arthrobacter sp. TES (Prokaryotes > Bacteria > Actinomycetota > Arthrobacter)
Genes are placed on KEGG's reference pathway by orthology. The organism may not use every step.
Only part of this genome's gene assignments is listed here.
Class: Metabolism > Metabolism of cofactors and vitamins

Reactions
  3-Methyl-2-oxobutanoic acid => 2-Dehydropantoate. 5,10-Methylenetetrahydrofolate + 3-Methyl-2-oxobutanoic acid + H2O <=> Tetrahydrofolate + 2-Dehydropantoate (R01226, EC 2.1.2.11). Catalysed by 3-methyl-2-oxobutanoate hydroxymethyltransferase: panB (IG195_00190).
  Pantetheine 4'-phosphate <=> Dephospho-CoA. ATP + Pantetheine 4'-phosphate <=> Diphosphate + Dephospho-CoA (R03035, EC 2.7.7.3). Catalysed by pantetheine-phosphate adenylyltransferase: coaD (IG195_15620).
  Pyruvate => (S)-2-Acetolactate. (S)-2-Acetolactate + CO2 <=> 2 Pyruvate (R00226, EC 2.2.1.6). Catalysed by acetolactate synthase I/III small subunit: ilvN (IG195_15445).
  (S)-2-Acetolactate => (R)-2,3-Dihydroxy-3-methylbutanoate. (R)-2,3-Dihydroxy-3-methylbutanoate + NADP+ <=> (S)-2-Acetolactate + NADPH + H+ (R04439, EC 1.1.1.86). Catalysed by ketol-acid reductoisomerase: ilvC (IG195_15450).
  (R)-2,3-Dihydroxy-3-methylbutanoate => 3-Methyl-2-oxobutanoic acid. (R)-2,3-Dihydroxy-3-methylbutanoate <=> 3-Methyl-2-oxobutanoic acid + H2O (R04441, EC 4.2.1.9). Catalysed by dihydroxy-acid dehydratase: ilvD (IG195_05260), ilvD (IG195_15435).
  5,6-Dihydrouracil => 3-Ureidopropionate. 5,6-Dihydrouracil + H2O <=> 3-Ureidopropionate (R02269, EC 3.5.2.2). Catalysed by dihydropyrimidinase: IG195_08880.

Modules complete in this genome
  Valine/isoleucine biosynthesis, pyruvate => valine / 2-oxobutanoate => isoleucine (M00019)
  Coenzyme A biosynthesis, pantothenate => CoA (M00120)
